Lysine biosynthesis in Yersinia pseudotuberculosis serotype O:1b (strain IP 31758)
Subsystem of Path2Models BMID000000141446, a genome-scale metabolic model of Yersinia pseudotuberculosis serotype O:1b (strain IP 31758). It holds 16 reactions and 25 genes.
The model assigns no subsystems; reactions are grouped by the KEGG pathway of their KEGG reaction, so a group may be only a fragment of its pathway. Arrows are two-way because the pipeline did not curate directions.

1. ATP:L-aspartate 4-phosphotransferase (MNXR861_i), EC 2.7.2.4
   ATP + L-aspartate(1-) ⇌ 4-phosphonato-L-aspartic acid(2-) + ADP  (intracellular)
   Genes: YpsIP31758_0122 or YpsIP31758_0301 or YpsIP31758_3476 or MetaCyc_GH71_315_MONOMER

2. L-Aspartate-4-semialdehyde:NADP+ oxidoreductase (phosphorylating) (MNXR832_i), EC 1.2.1.11
   H(+) + 4-phosphonato-L-aspartic acid(2-) + NADPH ⇌ L-aspartate 4-semialdehyde + NADP(+) + phosphate  (intracellular)
   Genes: YpsIP31758_4013 or MetaCyc_GH71_4118_MONOMER

3. L-Homoserine:NAD+ oxidoreductase (MNXR3044_i), EC 1.1.1.3
   H(+) + NADH(2-) + L-aspartate 4-semialdehyde ⇌ L-homoserine zwitterion + NAD(+)  (intracellular)
   Genes: YpsIP31758_0122 or YpsIP31758_3476

4. L-homoserine:NADP+ oxidoreductase (MNXR3045_i), EC 1.1.1.3
   H(+) + L-aspartate 4-semialdehyde + NADPH ⇌ L-homoserine zwitterion + NADP(+)  (intracellular)
   Genes: YpsIP31758_0122 or YpsIP31758_3476 or MetaCyc_GH71_125_MONOMER or MetaCyc_GH71_3562_MONOMER

5. 2,3,4,5-Tetrahydrodipicolinate:NADP+ oxidoreductase (MNXR1556_i), EC 1.3.1.26
   H(+) + NADPH + (S)-2,3-dihydrodipicolinate ⇌ (S)-2,3,4,5-tetrahydrodipicolinate(2-) + NADP(+)  (intracellular)
   Genes: YpsIP31758_3455

6. 2,3,4,5-Tetrahydrodipicolinate:NAD+ oxidoreductase (MNXR15595_i), EC 1.3.1.26
   H(+) + NADH(2-) + (S)-2,3-dihydrodipicolinate ⇌ (S)-2,3,4,5-tetrahydrodipicolinate(2-) + NAD(+)  (intracellular)
   Genes: YpsIP31758_3455

7. Succinyl-CoA:2,3,4,5-tetrahydropyridine-2,6-dicarboxylate N-succinyltransferase (MNXR5036_i), EC 2.3.1.117
   H2O + (S)-2,3,4,5-tetrahydrodipicolinate(2-) + succinyl-CoA(5-) ⇌ CoA + L-2-succinylamino-6-oxoheptanedioate(3-)  (intracellular)
   Genes: YpsIP31758_1010

8. N-Succinyl-L-2,6-diaminoheptanedioate:2-oxoglutarate amino-transferase (MNXR32377_i), EC 2.6.1.17
   L-2-succinylamino-6-oxoheptanedioate(3-) + L-glutamate ⇌ N-(3-carboxylatopropionyl)-LL-2,6-diaminopimelate(2-) + 2-oxoglutarate  (intracellular)
   Genes: YpsIP31758_3947 or MetaCyc_GH71_4052_MONOMER

9. N-Succinyl-LL-2,6-diaminoheptanedioate amidohydrolase (MNXR4792_i), EC 3.5.1.18
   succinate(2-) + (2S,6S)-2,6-diaminopimelic acid dizwitterion ⇌ N-(3-carboxylatopropionyl)-LL-2,6-diaminopimelate(2-) + H2O  (intracellular)
   Genes: YpsIP31758_1255 or MetaCyc_GH71_1288_MONOMER

10. R04336 (MNXR15641_i), EC 3.5.99.-
   H(+) + H2O + (S)-2,3,4,5-tetrahydrodipicolinate(2-) ⇌ (S)-2-amino-6-oxopimelate  (intracellular)

11. L-aspartate-4-semialdehyde hydro-lyase [adding pyruvate and cyclizing; (2S,4S)-4-hydroxy-2,3,4,5-tetrahydrodipicolinate-forming] (MNXR61396_i), EC 4.3.3.-, 4.3.3.7
   pyruvate + L-aspartate 4-semialdehyde ⇌ H(+) + H2O + (4S)-4-hydroxy-2,3,4,5-tetrahydro-(2S)-dipicolinate  (intracellular)
   Genes: YpsIP31758_1247 or MetaCyc_GH71_1280_MONOMER

12. UDP-N-acetylmuramoyl-L-alanyl-D-glutamyl-meso-2,6-diaminoheptanedioate:D-alanyl-D-alanine ligase(ADP-forming) (MNXR5251_i), EC 6.3.2.10, 6.3.2.15
   H(+) + UDP-N-acetylmuramoyl-L-alanyl-D-glutamyl-6-carboxy-L-lysyl-D-alanyl-D-alanine + ADP + phosphate ⇌ UDP-N-acetylmuramoyl-L-alanyl-D-gamma-glutamyl-meso-2,6-diaminoheptanedioate(4-) + ATP + D-alanyl-D-alanine  (intracellular)
   Genes: YpsIP31758_3391 or MetaCyc_GH71_3479_MONOMER

13. UDP-N-acetylmuramoyl-L-alanyl-D-glutamate:(L)-meso-2,6-diaminoheptanedioate gamma-ligase (ADP-forming) (MNXR5186_i), EC 6.3.2.13
   H(+) + UDP-N-acetylmuramoyl-L-alanyl-D-gamma-glutamyl-meso-2,6-diaminoheptanedioate(4-) + ADP + phosphate ⇌ ATP + meso-2,6-diaminopimelic acid dizwitterion + UDP-N-acetylmuramoyl-L-alanyl-D-glutamate(4-)  (intracellular)
   Genes: YpsIP31758_3392 or MetaCyc_GH71_3480_MONOMER

14. LL-2,6-Diaminoheptanedioate 2-epimerase (MNXR1432_i), EC 5.1.1.7
   (2S,6S)-2,6-diaminopimelic acid dizwitterion ⇌ meso-2,6-diaminopimelic acid dizwitterion  (intracellular)
   Genes: YpsIP31758_0205 or MetaCyc_GH71_215_MONOMER

15. meso-2,6-diaminoheptanedioate carboxy-lyase (L-lysine-forming) (MNXR1430_i), EC 4.1.1.20
   H(+) + meso-2,6-diaminopimelic acid dizwitterion ⇌ CO(2) + L-lysinium(1+)  (intracellular)
   Genes: YpsIP31758_0973 or MetaCyc_GH71_993_MONOMER

16. 2-Hydroxybutane-1,2,4-tricarboxylate hydro-lyase (MNXR3441_i), EC 4.2.1.114, 4.2.1.36, 4.2.1.79
   H2O + but-1-ene-1,2,4-tricarboxylate ⇌ (2R)-homocitrate  (intracellular)
   Genes: YpsIP31758_1920